A KEGG organism pathway
Organism: Stutzerimonas stutzeri DSM 4166 (Prokaryotes > Bacteria > other Gammaproteobacteria > Stutzerimonas)
Derived from the reference map by orthology, which does not show that the pathway is active here.

[Reaction sequence 1]
1. L-Aspartate => 4-Phospho-L-aspartate. ATP + L-Aspartate <=> ADP + 4-Phospho-L-aspartate (R00480, EC 2.7.2.4). Catalysed by aspartate kinase: PSTAA_0240, lysC (PSTAA_1402).
2. 4-Phospho-L-aspartate => L-Aspartate 4-semialdehyde. L-Aspartate 4-semialdehyde + Orthophosphate + NADP+ <=> 4-Phospho-L-aspartate + NADPH + H+ (R02291, EC 1.2.1.11). Catalysed by aspartate-semialdehyde dehydrogenase: asd-1 (PSTAA_1792).
3. L-Aspartate 4-semialdehyde <=> L-Homoserine. L-Homoserine + NAD+ <=> L-Aspartate 4-semialdehyde + NADH + H+ (R01773, EC 1.1.1.3). Catalysed by homoserine dehydrogenase: hom (PSTAA_1160). Alternatively: L-Homoserine + NADP+ <=> L-Aspartate 4-semialdehyde + NADPH + H+ (R01775, EC 1.1.1.3). Catalysed by homoserine dehydrogenase: hom.
4. L-Homoserine => O-Phospho-L-homoserine. ATP + L-Homoserine <=> ADP + O-Phospho-L-homoserine (R01771, EC 2.7.1.39). Catalysed by phosphoserine / homoserine phosphotransferase: thrH (PSTAA_2059); homoserine kinase type II: thrB (PSTAA_0134).
5. O-Phospho-L-homoserine => L-Threonine. O-Phospho-L-homoserine + H2O <=> L-Threonine + Orthophosphate (R01466, EC 4.2.3.1). Catalysed by threonine synthase: thrC (PSTAA_1161).

[Reaction sequence 2]
1. L-Aspartate => 4-Phospho-L-aspartate. Reaction R00480 (PSTAA_0240, lysC), as in step 1 of reaction sequence 1.
2. 4-Phospho-L-aspartate => L-Aspartate 4-semialdehyde. Reaction R02291 (asd-1), as in step 2 of reaction sequence 1.
3. L-Aspartate 4-semialdehyde => L-2,4-Diaminobutanoate. L-Glutamate + L-Aspartate 4-semialdehyde <=> 2-Oxoglutarate + L-2,4-Diaminobutanoate (R06977, EC 2.6.1.76). Catalysed by diaminobutyrate-2-oxoglutarate transaminase: ectB (PSTAA_0243).
4. L-2,4-Diaminobutanoate => N(gamma)-Acetyldiaminobutyrate. L-2,4-Diaminobutanoate + Acetyl-CoA <=> N(gamma)-Acetyldiaminobutyrate + CoA (R06978, EC 2.3.1.178). Catalysed by L-2,4-diaminobutyric acid acetyltransferase: ectA (PSTAA_0244).
5. N(gamma)-Acetyldiaminobutyrate => Ectoine. N(gamma)-Acetyldiaminobutyrate <=> H2O + Ectoine (R06979, EC 4.2.1.108). Catalysed by L-ectoine synthase: ectC (PSTAA_0242).

[Reaction sequence 3]
1. 3-Phospho-D-glycerate <=> 3-Phosphonooxypyruvate. 3-Phospho-D-glycerate + NAD+ <=> 3-Phosphonooxypyruvate + NADH + H+ (R01513, EC 1.1.1.95). Catalysed by D-3-phosphoglycerate dehydrogenase / 2-oxoglutarate reductase: serA (PSTAA_0451).
2. 3-Phosphonooxypyruvate <=> O-Phospho-L-serine. O-Phospho-L-serine + 2-Oxoglutarate <=> 3-Phosphonooxypyruvate + L-Glutamate (R04173, EC 2.6.1.52). Catalysed by phosphoserine aminotransferase: serC (PSTAA_2368), PSTAA_2099.
3. O-Phospho-L-serine => L-Serine. O-Phospho-L-serine + H2O <=> L-Serine + Orthophosphate (R00582, EC 3.1.3.3). Catalysed by phosphoserine phosphatase: serB (PSTAA_3887); phosphoserine / homoserine phosphotransferase: thrH.

[Reaction sequence 4]
1. Choline => Betaine aldehyde. Choline + Acceptor <=> Betaine aldehyde + Reduced acceptor (R01025, EC 1.1.99.1). Catalysed by choline dehydrogenase: betA (PSTAA_1762).
2. Betaine aldehyde => Betaine. Betaine aldehyde + NAD+ + H2O <=> Betaine + NADH + 2 H+ (R02565, EC 1.2.1.8). Catalysed by betaine-aldehyde dehydrogenase: betB (PSTAA_1761). Alternatively: Betaine aldehyde + NADP+ + H2O <=> Betaine + NADPH + 2 H+ (R02566, EC 1.2.1.8). Catalysed by betaine-aldehyde dehydrogenase: betB.

[Reaction sequence 5]
1. Glycine + Lipoylprotein <=> [Protein]-S8-aminomethyldihydrolipoyllysine + CO2 (R03425, EC 1.4.4.2). Catalysed by glycine cleavage system P protein (glycine dehydrogenase): gcvP-2 (PSTAA_4212).
2. [Protein]-S8-aminomethyldihydrolipoyllysine + Tetrahydrofolate <=> Dihydrolipoylprotein + 5,10-Methylenetetrahydrofolate + Ammonia (R04125, EC 2.1.2.10). Catalysed by glycine cleavage system T protein (aminomethyltransferase): gcvT (PSTAA_4214).
3. Dihydrolipoylprotein => Lipoylprotein. Dihydrolipoylprotein + NAD+ <=> Lipoylprotein + NADH + H+ (R03815, EC 1.8.1.4). Catalysed by dihydrolipoyl dehydrogenase: lpdG (PSTAA_1903).
4. From the substrate of step 2: Glycine + Tetrahydrofolate => Ammonia + 5,10-Methylenetetrahydrofolate. Glycine + Tetrahydrofolate + NAD+ <=> 5,10-Methylenetetrahydrofolate + Ammonia + CO2 + NADH + H+ (R01221, EC 1.4.1.27). Catalysed by glycine cleavage system P protein (glycine dehydrogenase): gcvP-2; dihydrolipoyl dehydrogenase: lpdG; glycine cleavage system T protein (aminomethyltransferase): gcvT; glycine cleavage system H protein: gcvH1 (PSTAA_4213), PSTAA_0222.

[Further reactions]
  Glycine <=> L-Serine. 5,10-Methylenetetrahydrofolate + Glycine + H2O <=> Tetrahydrofolate + L-Serine (R00945, EC 2.1.2.1). Catalysed by glycine hydroxymethyltransferase: glyA (PSTAA_0902).
  L-Serine => Pyruvate. L-Serine <=> Pyruvate + Ammonia (R00220, EC 4.3.1.17, 4.3.1.19). Catalysed by L-serine dehydratase: sda-2 (PSTAA_3656); threonine dehydratase: PSTAA_3835, ilvA-2 (PSTAA_0458).
  L-2,4-Diaminobutanoate => 1,3-Diaminopropane. L-2,4-Diaminobutanoate <=> 1,3-Diaminopropane + CO2 (R07650, EC 4.1.1.86). Catalysed by L-2,4-diaminobutyrate decarboxylase: PSTAA_3786.
  Ectoine => 5-Hydroxyectoine. Ectoine + 2-Oxoglutarate + Oxygen <=> 5-Hydroxyectoine + Succinate + CO2 (R08050, EC 1.14.11.55). Catalysed by ectoine hydroxylase: PSTAA_0241.
  L-Threonine <=> Glycine. L-Threonine <=> Glycine + Acetaldehyde (R00751, EC 4.1.2.48). Catalysed by threonine aldolase: ltaA (PSTAA_1817), PSTAA_1400.
  Aminoacetone => Methylglyoxal. Aminoacetone + H2O + Oxygen <=> Methylglyoxal + Ammonia + Hydrogen peroxide (R02529, EC 1.4.3.4). Catalysed by monoamine oxidase: PSTAA_1637.
  Glycine => 5-Aminolevulinate. Succinyl-CoA + Glycine <=> 5-Aminolevulinate + CoA + CO2 (R00830, EC 2.3.1.37). Catalysed by 5-aminolevulinate synthase: PSTAA_2412.
  Glycine <=> L-Allothreonine. L-Allothreonine <=> Glycine + Acetaldehyde (R06171, EC 4.1.2.48). Catalysed by threonine aldolase: ltaA, PSTAA_1400.
  L-Threonine => 2-Oxobutanoate. L-Threonine <=> 2-Oxobutanoate + Ammonia (R00996, EC 4.3.1.19). Catalysed by threonine dehydratase: PSTAA_3835, ilvA-2.
  L-Serine => Phosphatidylserine. CDP-diacylglycerol + L-Serine <=> CMP + Phosphatidylserine (R01800, EC 2.7.8.8). Catalysed by CDP-diacylglycerol---serine O-phosphatidyltransferase: pssA (PSTAA_3418).
  L-Serine => L-Tryptophan. L-Serine + Indoleglycerol phosphate <=> L-Tryptophan + D-Glyceraldehyde 3-phosphate + H2O (R02722, EC 4.2.1.20). Catalysed by tryptophan synthase alpha chain: trpA (PSTAA_3061); tryptophan synthase beta chain: PSTAA_3060, PSTAA_1758.
  D-Glycerate <=> Hydroxypyruvate. D-Glycerate + NAD+ <=> Hydroxypyruvate + NADH + H+ (R01388, EC 1.1.1.29, 1.1.1.81). Catalysed by glycerate dehydrogenase: hprA (PSTAA_1078); glyoxylate/hydroxypyruvate reductase: PSTAA_1615.
  D-Glycerate <=> Hydroxypyruvate. D-Glycerate + NADP+ <=> Hydroxypyruvate + NADPH + H+ (R01392, EC 1.1.1.79, 1.1.1.81). Catalysed by glyoxylate/hydroxypyruvate reductase: PSTAA_1615.
  D-Glycerate => 2-Phospho-D-glycerate. D-Glycerate + ATP <=> 2-Phospho-D-glycerate + ADP (R08572, EC 2.7.1.165). Catalysed by glycerate 2-kinase: PSTAA_3282.
  2-Phospho-D-glycerate <=> 3-Phospho-D-glycerate (R01518, EC 5.4.2.12). Catalysed by 2,3-bisphosphoglycerate-independent phosphoglycerate mutase: gpmA (PSTAA_4232).

The pathway described above: Glycine, serine and threonine metabolism - Stutzerimonas stutzeri DSM 4166
KEGG pathway psr00260
Class: Metabolism > Amino acid metabolism

[Modules complete in this genome]
  Serine biosynthesis, glycerate-3P => serine (M00020)
  Ectoine biosynthesis, aspartate => ectoine (M00033)
  Threonine biosynthesis, aspartate => homoserine => threonine (M00018)
  Betaine biosynthesis, choline => betaine (M00555)
  Glycine cleavage system (M00621)
